Pentose phosphate pathway in Vibrio cholerae O1 biovar El Tor str. N16961
Subsystem of Vibrio cholerae O1 biovar eltor str. N16961 SEED model (ModelSEED/ProjectNotebooks), a genome-scale metabolic model of Vibrio cholerae O1 biovar El Tor str. N16961. It holds 5 reactions and 5 genes.

reaction | equation | compartment | EC | gene rule | PMID
Sedoheptulose-7-phosphate:D-glyceraldehyde-3-phosphate | Glyceraldehyde3-phosphate + Sedoheptulose7-phosphate <=> ribose-5-phosphate + D-Xylulose5-phosphate | cytosol | 2.2.1.1 | peg.3354 or peg.468 | -
D-Fructose 6-phosphate:D-glyceraldehyde-3-phosphate glycolaldehyde | D-fructose-6-phosphate + Glyceraldehyde3-phosphate <=> D-Xylulose5-phosphate + D-Erythrose4-phosphate | cytosol | 2.2.1.1 | peg.3354 or peg.468 | -
D-Ribulose-5-phosphate 3-epimerase | D-Ribulose5-phosphate <=> D-Xylulose5-phosphate | cytosol | 5.1.3.1 | peg.4270 | -
Sedoheptulose-7-phosphate:D-glyceraldehyde-3-phosphate | Glyceraldehyde3-phosphate + Sedoheptulose7-phosphate <=> D-fructose-6-phosphate + D-Erythrose4-phosphate | cytosol | 2.2.1.2 | peg.3353 | -
beta-D-Glucose-6-phosphate:NADP+ 1-oxoreductase | NADP + beta-D-Glucose 6-phosphate <=> NADPH + H+ + 6-phospho-D-glucono-1-5-lactone | cytosol | 1.1.1.49 | peg.3622 | -